Cardiolipin Biosynthesis CL(15:0/15:1(11Z)/20:1(13Z)/20:1(13Z)) (PW011609)

Organism: Saccharomyces cerevisiae S288C
Source: YMDB

Reactions of these enzymes among the pathway's metabolites:
1. PA(15:0/15:1(11Z)) + Hydrogen Ion + Cytidine triphosphate => Pyrophosphate + CDP-DG(15:0/15:1(11Z)); enzyme: Phosphatidate cytidylyltransferase (CDS1), Phosphatidate cytidylyltransferase, mitochondrial (TAM41)
2. CDP-DG(15:0/15:1(11Z)) + Glycerol 3-phosphate => PGP(15:0/15:1(11Z)) + Hydrogen Ion + Cytidine monophosphate; enzyme: CDP-diacylglycerol--glycerol-3-phosphate 3-phosphatidyltransferase (PGS1)
3. PGP(15:0/15:1(11Z)) + Water => Phosphate + PG(15:0/15:1(11Z)); enzyme: Phosphatidylglycerophosphatase GEP4, mitochondrial (GEP4)
4. PG(15:0/15:1(11Z)) + CDP-DG(20:1(13Z)/20:1(13Z)) => Cytidine monophosphate + Hydrogen Ion + CL(15:0/15:1(11Z)/20:1(13Z)/20:1(13Z)); enzyme: Cardiolipin synthase (CRD1)
5. CL(15:0/15:1(11Z)/20:1(13Z)/20:1(13Z)) => 1-MLCL(0:0/16:0/16:0/16:0); enzyme: Cld1p (N1P9W4)
6. 2-MLCL(16:0/16:0/16:0/0:0) => CL(15:0/15:1(11Z)/20:1(13Z)/20:1(13Z)); enzyme: Taz1p (N1NWI7)

Proteins:
Probable 1-acyl-sn-glycerol-3-phosphate acyltransferase (SLC1, YDL052C, P33333); Glycerol-3-phosphate O-acyltransferase 1 (GPT1, YBL011W, P32784); Glycerol-3-phosphate O-acyltransferase 2 (GPT2, YKR067W, P36148); Lysophospholipid acyltransferase (ALE1, YOR175C, Q08548); CDP-diacylglycerol--glycerol-3-phosphate 3-phosphatidyltransferase (PGS1, YCL004W, P25578); Phosphatidate cytidylyltransferase (CDS1, YBR029C, P38221); Cardiolipin synthase (CRD1, YDL142C, Q07560); Lipase 5 (TGL5, YOR081C, Q12043); Lipase 4 (TGL4, YKR089C, P36165); Phosphatidylglycerophosphatase GEP4, mitochondrial (GEP4, YHR100C, P38812); Taz1p (N1NWI7); Cld1p (N1P9W4); Mitochondrial distribution and morphology protein 35 (MDM35, YKL053C-A, O60200); Mitochondrial distribution and morphology protein 10 (MDM10, YAL010C, P18409); Maintenance of mitochondrial morphology protein 1 (MMM1, YLL006W, P41800); Mitochondrial distribution and morphology protein 34 (MDM34, YGL219C, P53083); Phosphatidate cytidylyltransferase, mitochondrial (TAM41, YGR046W, P53230); Protein UPS1, mitochondrial (UPS1, YLR193C, Q05776); Lysophosphatidic acid:oleoyl-CoA acyltransferase 1 (LOA1, YPR139C, Q06508); Mitochondrial distribution and morphology protein 12 (MDM12, YOL009C, Q92328)

Metabolites:
Coenzyme A; Glycerol 3-phosphate; Pyrophosphate; LPA(16:0/0:0); Cytidine triphosphate; Palmityl-CoA; Dihydroxyacetone phosphate; Cytidine monophosphate; NADPH; NADP; hexadec-2-enoyl-CoA; palmitoyl-CoA; hydron; water; phosphate; PA(16:0/16:1(9Z)); CL(15:0/15:1(11Z)/20:1(13Z)/20:1(13Z)); 1-MLCL(0:0/16:0/16:0/16:0); 2-MLCL(16:0/16:0/16:0/0:0); CDP-DG(15:0/15:1(11Z)); CDP-DG(20:1(13Z)/20:1(13Z)); PA(15:0/15:1(11Z)); PGP(15:0/15:1(11Z)); PG(15:0/15:1(11Z)); Glycerone phosphate